Organism: Homo sapiens
Category: Metabolic

## Summary
A triglyceride (TG, triacylglycerol, TAG, or triacylglyceride) is an ester derived from glycerol and three fatty acids. Triglycerides are the main constituents of body fat in humans and other animals, as well as vegetable fat. They are also present in the blood to enable the bidirectional transference of adipose fat and blood glucose from the liver, and are a major component of human skin oils. (Wikipedia) De novo biosynthesis of triglycerides is also known as the phosphatidic acid pathway, and it is mainly associated with the liver and adipose tissue. All membrane-localized enzymes are coloured dark green in the image. First, dihydroxyacetone phosphate (or glycerone phosphate) from glycolysis is used by the cytosolic enzyme glycerol-3-phosphate dehydrogenase [NAD(+)] to synthesize sn-glycerol 3-phosphate. Second, the mitochondrial outer membrane enzyme glycerol-3-phosphate acyltransferase esterifies an acyl-group to the sn-1 position of sn-glycerol 3-phosphate to form 1-acyl-sn-glycerol 3-phosphate (lysophosphatidic acid or LPA). The next three steps are localized to the endoplasmic reticulum membrane. The enzyme 1-acyl-sn-glycerol-3-phosphate acyltransferase converts LPA into phosphatidic acid (1,2-diacyl-sn-glycerol 3-phosphate) by esterifying an acyl-group to the sn-2 position of the glycerol backbone. Next, magnesium-dependent phosphatidate phosphatase catalyzes the conversion of phosphatidic acid into diacylglycerol. Last, the enzyme diacylglycerol O-acyltransferase synthesizes triacylglycerol from diacylglycerol and a fatty acyl-CoA.

## Steps
1. NADH + Dihydroxyacetone phosphate + Hydrogen Ion => NAD + Glycerol 3-phosphate; catalysed by Glycerol-3-phosphate dehydrogenase [NAD(+)], cytoplasmic (GPD1)
2. Isononadecanoyl-CoA + Glycerol 3-phosphate => Coenzyme A + LPA(i-19:0/0:0); catalysed by Glycerol-3-phosphate acyltransferase 1, mitochondrial (GPAM)
3. LPA(i-19:0/0:0) + Isoeicosanoyl-CoA => Coenzyme A + PA(i-19:0/i-20:0); catalysed by 1-acyl-sn-glycerol-3-phosphate acyltransferase alpha (AGPAT1)
4. PA(i-19:0/i-20:0) + Water => DG(i-19:0/i-20:0/0:0) + Phosphate; catalysed by Phosphatidate phosphatase LPIN1 (LPIN1)
5. Heneicosanoyl-CoA + DG(i-19:0/i-20:0/0:0) => Coenzyme A + TG(i-19:0/i-20:0/21:0); catalysed by Diacylglycerol O-acyltransferase 1 (DGAT1)

## Linked pathways
Glycolysis via Dihydroxyacetone phosphate

## Proteins
Glycerol-3-phosphate acyltransferase 1, mitochondrial (GPAM, Q9HCL2); Glycerol-3-phosphate dehydrogenase [NAD(+)], cytoplasmic (GPD1, P21695); 1-acyl-sn-glycerol-3-phosphate acyltransferase alpha (AGPAT1, Q99943); Diacylglycerol O-acyltransferase 1 (DGAT1, O75907); Phosphatidate phosphatase LPIN1 (LPIN1, Q14693)

## Metabolites
Coenzyme A; DG(i-19:0/i-20:0/0:0); Dihydroxyacetone phosphate; Glycerol 3-phosphate; Heneicosanoyl-CoA; Hydrogen Ion; Isoeicosanoyl-CoA; Isononadecanoyl-CoA; LPA(i-19:0/0:0); NAD; NADH; PA(i-19:0/i-20:0); Phosphate; TG(i-19:0/i-20:0/21:0); Water

## References
PMID 18238778, PMID 21873652, PMID 16214399, PMID 8944226, PMID 24549054, PMID 7772607, PMID 14702039, PMID 17974005

Pathway: De Novo Triacylglycerol Biosynthesis TG(i-19:0/i-20:0/21:0) (SMP0039741, PW040645)